KBase model GCF_000013745.1: Synthesis and degradation of ketone bodies
Organism: Rhodopseudomonas palustris BisB18
3 reactions and 10 genes.
The model file names no subsystems; reactions are grouped by the subsystem or pathway that their identifiers have in BiGG, VMH, KEGG or MetaCyc, so a group may be only a fragment of its pathway.

1. (R)-3-Hydroxybutanoate:NAD+ oxidoreductase (rxn00992_c0), EC 1.1.1.30
   NAD + (R)-3-Hydroxybutanoate <=> NADH + H+ + Acetoacetate  (cytosol)
   Genes: RPC_RS10020 and RPC_RS10005 and RPC_RS20010 and RPC_RS20955
   KEGG R01361

2. succinyl-CoA:acetoacetate CoA-transferase (rxn00290_c0), EC 2.8.3.5
   Succinyl-CoA + Acetoacetate <=> Succinate + Acetoacetyl-CoA  (cytosol)
   Genes: (RPC_RS03215 and RPC_RS19770) or (RPC_RS10035 and RPC_RS10040) or RPC_RS19775
   KEGG R00410

3. (S)-3-hydroxy-3-methylglutaryl-CoA acetoacetate-lyase (acetyl-CoA-forming) (rxn00991_c0), EC 4.1.3.4
   HMG-CoA <=> Acetyl-CoA + Acetoacetate  (cytosol)
   Genes: RPC_RS13920
   KEGG R01360